One subsystem of Path2Models BMID000000140880, a genome-scale metabolic model of Pelobacter propionicus (strain DSM 2379): 1 reaction and 3 genes.
The model assigns no subsystems; reactions are grouped by the KEGG pathway of their KEGG reaction, so a group may be only a fragment of its pathway. Arrows are two-way because the pipeline did not curate directions.

1. dTDPglucose 4,6-hydro-lyase, EC 4.2.1.46
   H2O + dTDP-4-dehydro-6-deoxy-alpha-D-glucose ⇌ dTDP-alpha-D-glucose  (intracellular)
   Genes: Ppro_2098 or Ppro_3404 or MetaCyc_GHL0_2132_MONOMER
   KEGG R06513

Genes: Ppro_2098, Ppro_3404, MetaCyc_GHL0_2132_MONOMER

Subsystem: Biosynthesis of vancomycin group antibiotics